One subsystem of Psychrobacter_sp__S10_bc08__testmultiplegenomes_RAST_fbamodel_SEED_model (TheMEMOLab/SalmonMicrobialGenomeAtlas_SMGA), a genome-scale metabolic model of Psychrobacter sp.: 12 reactions and 9 genes.
The model file names no subsystems; reactions are grouped by the subsystem or pathway that their identifiers have in BiGG, VMH, KEGG or MetaCyc, so a group may be only a fragment of its pathway.

1. rxn03012, EC 3.5.99.-
   L-2-Amino-6-oxopimelate -> H2O + H+ + tetrahydrodipicolinate  (cytosol_0)
   Genes: unknown gene

2. Succinyl CoA 2 3 4 5 tetrahydropyridine 2 6 dicarboxylate N succinyltransferase, EC 2.3.1.117
   H2O + Succinyl-CoA + tetrahydrodipicolinate -> CoA + N-Succinyl-L-2-amino-6-oxopimelate  (cytosol_0)
   Genes: Psychrobacter_sp._S10_bc08__testmultiplegenomes.RAST.CDS.1776

3. N Succinyl L 2 6 diaminoheptanedioate 2 oxoglutarate amino transferase, EC 2.6.1.17
   2-Oxoglutarate + N-Succinyl-L-2,6-diaminopimelate <-> L-Glutamate + N-Succinyl-L-2-amino-6-oxopimelate  (cytosol_0)
   Genes: Psychrobacter_sp._S10_bc08__testmultiplegenomes.RAST.CDS.294

4. 2,3,4,5-Tetrahydrodipicolinate:NADP+ oxidoreductase, EC 1.3.1.26
   NADP + tetrahydrodipicolinate <-> NADPH + H+ + Dihydrodipicolinate  (cytosol_0)
   Genes: Psychrobacter_sp._S10_bc08__testmultiplegenomes.RAST.CDS.774

5. 2,3,4,5-tetrahydrodipicolinate:NADP+ 4-oxidoreductase
   H2O + NADP + tetrahydrodipicolinate <-> NADPH + H+ + (2S,4S)-4-Hydroxy-2,3,4,5-tetrahydrodipicolinate  (cytosol_0)
   Genes: Psychrobacter_sp._S10_bc08__testmultiplegenomes.RAST.CDS.774

6. L-aspartate-4-semialdehyde hydro-lyase [adding pyruvate and cyclizing; (2S,4S)-4-hydroxy-2,3,4,5-tetrahydrodipicolinate-forming], EC 4.3.3.7
   Pyruvate + L-Aspartate4-semialdehyde <-> H2O + H+ + (2S,4S)-4-Hydroxy-2,3,4,5-tetrahydrodipicolinate  (cytosol_0)
   Genes: Psychrobacter_sp._S10_bc08__testmultiplegenomes.RAST.CDS.625

7. 2,3,4,5-tetrahydrodipicolinate:NAD+ 4-oxidoreductase, EC 1.17.1.8
   H2O + NAD + tetrahydrodipicolinate <-> NADH + H+ + (2S,4S)-4-Hydroxy-2,3,4,5-tetrahydrodipicolinate  (cytosol_0)
   Genes: Psychrobacter_sp._S10_bc08__testmultiplegenomes.RAST.CDS.774

8. N-Succinyl-LL-2,6-diaminoheptanedioate amidohydrolase, EC 3.5.1.18
   H2O + N-Succinyl-L-2,6-diaminopimelate <-> Succinate + LL-2,6-Diaminopimelate  (cytosol_0)
   Genes: Psychrobacter_sp._S10_bc08__testmultiplegenomes.RAST.CDS.103

9. LL-2,6-Diaminoheptanedioate 2-epimerase, EC 5.1.1.7
   LL-2,6-Diaminopimelate <-> meso-2,6-Diaminopimelate  (cytosol_0)
   Genes: Psychrobacter_sp._S10_bc08__testmultiplegenomes.RAST.CDS.544

10. UDP N acetylmuramoyl L alanyl D glutamate L meso 2 6 diaminoheptanedioate gamma ligase ADP forming, EC 6.3.2.13
   ATP + meso-2,6-Diaminopimelate + UDP-N-acetylmuramoyl-L-alanyl-D-glutamate -> ADP + Phosphate + H+ + UDP-N-acetylmuramoyl-L-alanyl-D-gamma-glutamyl-meso-2-6-diaminopimelate  (cytosol_0)
   Genes: Psychrobacter_sp._S10_bc08__testmultiplegenomes.RAST.CDS.934

11. UDP N acetylmuramoyl L alanyl D glutamyl meso 2 6 diaminoheptanedioate D alanyl D alanine ligaseADP forming, EC 6.3.2.10, 6.3.2.15
   ATP + Ala-Ala + UDP-N-acetylmuramoyl-L-alanyl-D-gamma-glutamyl-meso-2-6-diaminopimelate -> ADP + Phosphate + H+ + UDP-N-acetylmuramoyl-L-alanyl-D-glutamyl-6-carboxy-L-lysyl-D-alanyl- D-alanine  (cytosol_0)
   Genes: Psychrobacter_sp._S10_bc08__testmultiplegenomes.RAST.CDS.935

12. meso 2 6 diaminoheptanedioate carboxy lyase L lysine forming, EC 4.1.1.20
   H+ + meso-2,6-Diaminopimelate -> CO2 + L-Lysine  (cytosol_0)
   Genes: Psychrobacter_sp._S10_bc08__testmultiplegenomes.RAST.CDS.545

Genes: Psychrobacter_sp._S10_bc08__testmultiplegenomes.RAST.CDS.544, Psychrobacter_sp._S10_bc08__testmultiplegenomes.RAST.CDS.934, Psychrobacter_sp._S10_bc08__testmultiplegenomes.RAST.CDS.545, Psychrobacter_sp._S10_bc08__testmultiplegenomes.RAST.CDS.294, Psychrobacter_sp._S10_bc08__testmultiplegenomes.RAST.CDS.935, Psychrobacter_sp._S10_bc08__testmultiplegenomes.RAST.CDS.1776, Psychrobacter_sp._S10_bc08__testmultiplegenomes.RAST.CDS.774, Psychrobacter_sp._S10_bc08__testmultiplegenomes.RAST.CDS.103, Psychrobacter_sp._S10_bc08__testmultiplegenomes.RAST.CDS.625

Subsystem: Lysine biosynthesis